A KEGG organism pathway
Organism: Pantoea ananatis LMG 5342 (Prokaryotes > Bacteria > Enterobacteria > Pantoea)
The steps and any description are KEGG's general ones. This genome's genes are matched to them by orthology.

## Reactions
* sn-Glycerol 3-phosphate => 1-Acyl-sn-glycerol 3-phosphate. sn-Glycerol 3-phosphate + Acyl-CoA <=> 1-Acyl-sn-glycerol 3-phosphate + CoA (R00851, EC 2.3.1.15). Catalysed by glycerol-3-phosphate O-acyltransferase: plsB (PANA5342_4167).
* 1-Acyl-sn-glycerol 3-phosphate => Phosphatidate. Phosphatidate + CoA <=> 1-Acyl-sn-glycerol 3-phosphate + Acyl-CoA (R02241, EC 2.3.1.51). Catalysed by 1-acyl-sn-glycerol-3-phosphate acyltransferase: plsC (PANA5342_0701).
* Glycerol => sn-Glycerol 3-phosphate. ATP + Glycerol <=> ADP + sn-Glycerol 3-phosphate (R00847, EC 2.7.1.30). Catalysed by glycerol kinase: glpK1 (PANA5342_0176), glpK3 (PANA5342_2673).
* Acyl phosphate + sn-Glycerol 3-phosphate => 1-Acyl-sn-glycerol 3-phosphate. Acyl phosphate + sn-Glycerol 3-phosphate <=> 1-Acyl-sn-glycerol 3-phosphate + Orthophosphate (R12241, EC 2.3.1.275). Catalysed by acyl phosphate:glycerol-3-phosphate acyltransferase: ygiH (PANA5342_0672).
* 1,2-Diacyl-sn-glycerol => Phosphatidate. ATP + 1,2-Diacyl-sn-glycerol <=> ADP + Phosphatidate (R02240, EC 2.7.1.107). Catalysed by diacylglycerol kinase (ATP): dgkA (PANA5342_4166).
* Digalactosyl-diacylglycerol => 1,2-Diacyl-3-beta-D-galactosyl-sn-glycerol. Digalactosyl-diacylglycerol + H2O <=> 1,2-Diacyl-3-beta-D-galactosyl-sn-glycerol + D-Galactose (R04470, EC 3.2.1.22). Catalysed by alpha-galactosidase: melA (PANA5342_0841).
* Glycerol <=> Glycerone. Glycerol + NAD+ <=> Glycerone + NADH + H+ (R01034, EC 1.1.1.6). Catalysed by glycerol dehydrogenase: gldA (PANA5342_1951), dhaD (PANA5342_3404).
* Glycerone => Glycerone phosphate. Phosphoenolpyruvate + Glycerone <=> Pyruvate + Glycerone phosphate (R01012, EC 2.7.1.121). Catalysed by phosphoenolpyruvate---glycerone phosphotransferase subunit DhaK: dhaK (PANA5342_3403); phosphoenolpyruvate---glycerone phosphotransferase subunit DhaL: dhaL (PANA5342_3402); phosphoenolpyruvate---glycerone phosphotransferase subunit DhaM: dhaM (PANA5342_3401).
* D-Glyceraldehyde <=> D-Glycerate. D-Glyceraldehyde + NAD+ + H2O <=> D-Glycerate + NADH + H+ (R01752, EC 1.2.1.3). Catalysed by aldehyde dehydrogenase (NAD+): aldH (PANA5342_1676), aldA3 (PANA5342_2244).
* D-Glycerate => 2-Phospho-D-glycerate. D-Glycerate + ATP <=> 2-Phospho-D-glycerate + ADP (R08572, EC 2.7.1.165). Catalysed by glycerate 2-kinase: garK (PANA5342_0952).
* Glycerol <=> D-Glyceraldehyde. Glycerol + NADP+ <=> D-Glyceraldehyde + NADPH + H+ (R01041, EC 1.1.1.2). Catalysed by alcohol dehydrogenase (NADP+): PANA5342_1036, yahK (PANA5342_4151).
* Acyl-[acyl-carrier protein] => Acyl phosphate. Acyl-[acyl-carrier protein] + Orthophosphate <=> Acyl phosphate + Acyl-carrier protein (R12240, EC 2.3.1.274). Catalysed by phosphate acyltransferase: plsX (PANA5342_2745).

This pathway is Glycerolipid metabolism - Pantoea ananatis LMG 5342.
KEGG pathway plf00561
Class: Metabolism > Lipid metabolism
